Alanine and aspartate metabolism in Campylobacter jejuni subsp jejuni NW
Subsystem of AGORA2 Campylobacter jejuni subsp jejuni NW, a genome-scale metabolic model of Campylobacter jejuni subsp jejuni NW, version 2.01. It holds 9 reactions and 12 genes.

1. Alanine Racemase (ALAR), EC 5.1.1.1
   L-alanine <=> D-alanine  (cytosol)
   Genes: 1093788.3.652.peg

2. D-alanine--D-alanine ligase (EC 6.3.2.4) (ALAALA)
   2 D-alanine + ATP => ADP + D-Alanyl-D-alanine + H+ + phosphate  (cytosol)

3. N-Acetyl-L-Aspartate Amidohydrolase (NACASPAH), EC 3.5.1.15
   N-acetyl-L-aspartate(2-) + H2O => Acetate + L-aspartate  (cytosol)
   Genes: KW1_RS01625

4. Argininosuccinate Synthase (ARGSS), EC 6.3.4.5
   L-aspartate + ATP + L-citrulline => AMP + N(omega)-(L-Arginino)succinate + H+ + Diphosphate  (cytosol)
   Genes: 1093788.3.1032_23.peg

5. Argininosuccinate Lyase (ARGSL), EC 4.3.2.1
   N(omega)-(L-Arginino)succinate <=> L-arginine + Fumarate  (cytosol)
   Genes: 1093788.3.327_25.peg or 1093788.3.627_26.peg or 1093788.3.738_25.peg

6. L Aspartate ammonia ligase ADP forming (ASPNH4L)
   L-aspartate + ATP + Ammonium <=> ADP + L-asparagine + H+ + phosphate  (cytosol)
   Genes: WP_002858689.1

7. L-Asparagine Amidohydrolase / Cyanoamino Acid Metabolism / Nitrogen Metabolism Ec:3.5.1.1 Ec:3.5.1.38 (r0127)
   L-asparagine + H2O => L-aspartate + Ammonium  (cytosol)
   Genes: 1093788.3.732_15.peg

8. L-aspartase (ASPT), EC 4.3.1.1
   L-aspartate => Fumarate + Ammonium  (cytosol)
   Genes: WP_002851742.1 or KW1_RS01470

9. Aspartate Transaminase (ASPTA), EC 2.6.1.1
   2-Oxoglutarate + L-aspartate <=> L-glutamate + Oxaloacetate  (cytosol)
   Genes: 1093788.3.1619.peg or 1093788.3.1696.peg

Genes: 1093788.3.652.peg, 1093788.3.327_25.peg, 1093788.3.627_26.peg, 1093788.3.738_25.peg, 1093788.3.1032_23.peg, WP_002858689.1, WP_002851742.1, KW1_RS01470, 1093788.3.1619.peg, 1093788.3.1696.peg, KW1_RS01625, 1093788.3.732_15.peg